Chloroalkane and chloroalkene degradation in Synechococcus sp. (strain ATCC 27144 / PCC 6301 / SAUG 1402/1)
Subsystem of Path2Models BMID000000140495, a genome-scale metabolic model of Synechococcus sp. (strain ATCC 27144 / PCC 6301 / SAUG 1402/1). It holds 5 reactions and 2 genes.
The model assigns no subsystems; reactions are grouped by the KEGG pathway of their KEGG reaction, so a group may be only a fragment of its pathway. Arrows are two-way because the pipeline did not curate directions.

reaction | equation | compartment | EC | gene rule | PMID
trans-3-Chloro-2-propene-1-ol:NAD+ oxidoreductase | H(+) + NADH(2-) + trans-3-Chloroallyl aldehyde <=> 3-chloroprop-2-en-1-ol + NAD(+) | intracellular | 1.1.1.1 | syc1059_d | -
cis-3-chloro-2-propene-1-ol:NAD+ oxidoreductase | H(+) + NADH(2-) + cis-3-Chloroallyl aldehyde <=> cis-3-chloroprop-2-en-1-ol + NAD(+) | intracellular | 1.1.1.1 | syc1059_d | -
Chloroacetaldehyde:NAD+ oxidoreductase | 2 H(+) + NADH(2-) + chloroacetate <=> chloroacetaldehyde + H2O + NAD(+) | intracellular | 1.2.1.-, 1.2.1.3 | syc1030_d | -
R05237 | H2O + trans-3-Chloroallyl aldehyde <=> 2 H(+) + 3-chloroacrylate | intracellular | 1.2.1.3 | syc1030_d | -
R05238 | H2O + cis-3-Chloroallyl aldehyde <=> 2 H(+) + cis-3-Chloroacrylic acid | intracellular | 1.2.1.3 | syc1030_d | -

Genes: syc1059_d, syc1030_d